Path2Models BMID000000142402: Chloroalkane and chloroalkene degradation
Organism: Pseudomonas putida (strain BIRD-1)
8 reactions and 7 genes.
The model assigns no subsystems; reactions are grouped by the KEGG pathway of their KEGG reaction, so a group may be only a fragment of its pathway. Arrows are two-way because the pipeline did not curate directions.

reaction | equation | compartment | EC | gene rule | PMID
MNXR15975_i: R05237 | H2O + trans-3-Chloroallyl aldehyde ⇌ 2 H(+) + 3-chloroacrylate | intracellular | 1.2.1.3 | PPUBIRD1_2979 or PPUBIRD1_5052 | -
MNXR59811_i: R05238 | H2O + cis-3-Chloroallyl aldehyde ⇌ 2 H(+) + cis-3-Chloroacrylic acid | intracellular | 1.2.1.3 | PPUBIRD1_2979 or PPUBIRD1_5052 | -
MNXR15972_i: trans-3-Chloro-2-propene-1-ol:NAD+ oxidoreductase | H(+) + NADH(2-) + trans-3-Chloroallyl aldehyde ⇌ 3-chloroprop-2-en-1-ol + NAD(+) | intracellular | 1.1.1.1 | PPUBIRD1_1896 or PPUBIRD1_3999 | -
MNXR15973_i: cis-3-chloro-2-propene-1-ol:NAD+ oxidoreductase | H(+) + NADH(2-) + cis-3-Chloroallyl aldehyde ⇌ cis-3-chloroprop-2-en-1-ol + NAD(+) | intracellular | 1.1.1.1 | PPUBIRD1_1896 or PPUBIRD1_3999 | -
MNXR651_i: Formaldehyde:NAD+ oxidoreductase | H2O + formaldehyde + NAD(+) ⇌ 2 H(+) + NADH(2-) + formate | intracellular | 1.2.1.22, 1.2.1.24, 1.2.1.3, 1.2.1.32, 1.2.1.46, 1.5.1.12 | PPUBIRD1_0359 | -
MNXR16009_i: Chloroacetaldehyde:NAD+ oxidoreductase | 2 H(+) + NADH(2-) + chloroacetate ⇌ chloroacetaldehyde + H2O + NAD(+) | intracellular | 1.2.1.-, 1.2.1.3 | PPUBIRD1_2979 or PPUBIRD1_5052 | -
MNXR59819_i: 2-chloroethanol:cytochrome c oxidoreductase | 2 H(+) + chloroacetaldehyde + 2 ferrocytochrome c ⇌ 2 ferricytochrome c + 2-chloroethanol | intracellular | 1.1.2.8 | PPUBIRD1_2997 or PPUBIRD1_3002 | -
MNXR61041_i: 2-chloroethanol:cytochrome c oxidoreductase | 2 H(+) + 2 a reduced cytochrome cL + chloroacetaldehyde ⇌ 2-chloroethanol + 2 Cytochrome cL | intracellular | 1.1.2.7 | PPUBIRD1_2997 or PPUBIRD1_3002 | -

Genes: PPUBIRD1_1896, PPUBIRD1_3999, PPUBIRD1_2979, PPUBIRD1_5052, PPUBIRD1_0359, PPUBIRD1_2997, PPUBIRD1_3002